Nitrogen metabolism in an organism or community that the file does not name
Subsystem of universe_draft (cdanielmachado/carveme), a genome-scale metabolic model of an organism or community that the file does not name. It holds 43 reactions.
The model file names no subsystems; reactions are grouped by the subsystem or pathway that their identifiers have in BiGG, VMH, KEGG or MetaCyc, so a group may be only a fragment of its pathway.

1. 4-(2-Aminoethyl)-1,2-benzenediol:oxygen oxidoreductase(deaminating)(flavin-containing) (42A12BOOXpp), EC 1.4.99.4
   Dopamine + H2O + O2 ⇌ 3,4-Dihydroxyphenylacetaldehyde + Hydrogen peroxide + Ammonium  (periplasm)

2. Agmatine deaminase (AGMDA), EC 3.5.3.12
   Agmatine + H2O ⇌ H+ + Ammonium + N-Carbamoylputrescine  (cytosol)

3. N-carbamoylputrescine amidohydrolase (CBPAH)
   2 H+ + 2 H2O + N-Carbamoylputrescine ⇌ Bicarbonate + Ammonium + Putrescine  (cytosol)

4. Cyanate aminohydrolase (CYNTAH), EC 4.2.1.104
   Cyanate + 3 H+ + Bicarbonate ⇌ 2 CO2 + Ammonium  (cytosol)

5. Urea carboxylase (UREASE), EC 6.3.4.6
   ATP + Bicarbonate + Urea ⇌ ADP + H+ + Phosphate + Allophanate  (cytosol)

6. Allophanate hydrolase (ALPHNH), EC 3.5.1.54
   3 H+ + H2O + Allophanate ⇌ 2 CO2 + 2 Ammonium  (cytosol)

7. Allantoinase (ALLTN), EC 3.5.2.5
   Allantoin + H2O ⇌ Allantoate + H+  (cytosol)

8. Carbamate kinase (CBMKr), EC 2.7.2.2
   ATP + CO2 + Ammonium ⇌ ADP + Carbamoyl phosphate + 2 H+  (cytosol)

9. Oxamate transcarbamoylase (OXAMTC), EC 2.1.3.5
   Oxalureate + Phosphate ⇌ Carbamoyl phosphate + Oxamate  (cytosol)

10. Carbamoyl-phosphate synthase (ammonia) (CPS), EC 6.3.4.16
   2 ATP + CO2 + H2O + Ammonium ⇌ 2 ADP + Carbamoyl phosphate + 3 H+ + Phosphate  (chloroplast)

11. Formamidase (FORA), EC 3.5.1.49
   H2O + Formamide ⇌ Formate + H+ + Ammonium  (cytosol)

12. Glutamate synthase (NADPH) (GLUS_nadph), EC 1.4.1.13
   2-Oxoglutarate + L-Glutamine + H+ + Nicotinamide adenine dinucleotide phosphate - reduced ⇌ 2 L-Glutamate + Nicotinamide adenine dinucleotide phosphate  (chloroplast)

13. GLYCL 2 (GLYCL_2), EC 2.1.2.10
   CO2 + 5,10-Methylenetetrahydrofolate + Nicotinamide adenine dinucleotide - reduced + Ammonium ⇌ Glycine + Nicotinamide adenine dinucleotide + 5,6,7,8-Tetrahydrofolate  (cytosol)

14. Carboxylic acid dissociation (H2CO3D)
   CO2 + H2O ⇌ Carbonic acid  (cytosol)

15. NADH:flavorubredoxin oxidoreductase (NHFRBO), EC 1.7.1.14
   H+ + Nicotinamide adenine dinucleotide - reduced + 2 Nitric oxide ⇌ H2O + Nitrous oxide + Nicotinamide adenine dinucleotide  (cytosol)

16. Nitrous oxide reductase (nadh) (N2OR), EC 1.7.99.6
   H+ + Nitrous oxide + Nicotinamide adenine dinucleotide - reduced ⇌ H2O + Nicotinamide adenine dinucleotide + Nitrogen  (cytosol)

17. Nitrogenase (NIT1b)
   16 ATP + 16 H2O + 4 Ferredoxin (reduced form 4:2) + Nitrogen ⇌ 16 ADP + 6 H+ + H2 + 2 Ammonium + 16 Phosphate + 4 Ferredoxin (oxidized form 4:2)  (cytosol)

18. Nitric oxide reductase (rubredoxin) (NORRDX)
   2 H+ + 2 Nitric oxide + 2 Rubredoxin reduced ⇌ H2O + Nitrous oxide + 2 Rubredoxin oxidized  (cytosol)

19. Nitrite reductase (NO-forming) (NITR_NO)
   Ferrocytochrome c C42H53FeN8O6S2 + 2 H+ + Nitrite ⇌ Ferricytochrome c + H2O + Nitric oxide  (chloroplast)

20. Ammonia:ferredoxin oxidoreductase (NO2R), EC 1.7.7.1
   6 Reduced ferredoxin + Nitrite ⇌ 6 Oxidized ferredoxin + 4 H+ + 2 H2O + Ammonium  (chloroplast)

21. Nitrate reductase (Ubiquinol-8) (NO3R1bpp)
   Ubiquinol-8 [cytosol] + Nitrate [periplasm] ⇌ Ubiquinone-8 [cytosol] + H2O [periplasm] + Nitrite [periplasm]

22. Nitrate reductase (Menaquinol-8) (periplasm) (NO3R2bpp), EC 1.7.99.4
   Menaquinol 8 [cytosol] + Nitrate [periplasm] ⇌ Menaquinone 8 [cytosol] + H2O [periplasm] + Nitrite [periplasm]

23. Nitric Oxide reductase (cytochrome b) periplasmic (NORZpp)
   Menaquinol 8 [cytosol] + 2 Nitric oxide [periplasm] ⇌ Menaquinone 8 [cytosol] + H2O [periplasm] + Nitrous oxide [periplasm]

24. Nitrite Reductase (Menaquinole-8, periplasm) (NTRIR4pp)
   3 Menaquinol 8 [cytosol] + 2 H+ [periplasm] + Nitrite [periplasm] ⇌ 3 Menaquinone 8 [cytosol] + 2 H2O [periplasm] + Ammonium [periplasm]

25. Nitrite Reductase (Ubiquinole-8, periplasm) (NTRIR3pp)
   3 Ubiquinol-8 [cytosol] + 2 H+ [periplasm] + Nitrite [periplasm] ⇌ 3 Ubiquinone-8 [cytosol] + 2 H2O [periplasm] + Ammonium [periplasm]

26. Nitrite reductase (cytochrome) periplasmic (NTRIRfcpp)
   8 H+ + Nitrite + 6 Periplasmic cytochromes c type - reduced ⇌ 2 H2O + Ammonium + 6 Periplasmic cytochromes c type oxidized  (periplasm)

27. Nitric oxide dioxygenase (NODOx), EC 1.14.12.17
   Nicotinamide adenine dinucleotide - reduced + 2 Nitric oxide + 2 O2 ⇌ H+ + Nicotinamide adenine dinucleotide + 2 Nitrate  (cytosol)

28. Ferredoxin-nitrate reductase (NAR_syn), EC 1.7.7.2
   2 H+ + Nitrate + 2 Reduced ferredoxin ⇌ H2O + Nitrite + 2 Oxidized ferredoxin  (cytosol)

29. L-glutamate ferredoxin oxidoreductase (GLMS_syn), EC 1.4.7.1
   2-Oxoglutarate + L-Glutamine + 2 H+ + 2 Reduced ferredoxin ⇌ 2 L-Glutamate + 2 Oxidized ferredoxin  (cytosol)

30. Ferredoxin-Nitrite Reductase (NOR_syn), EC 1.7.7.1
   8 H+ + Nitrite + 6 Reduced ferredoxin ⇌ 2 H2O + Ammonium + 6 Oxidized ferredoxin  (cytosol)

31. Glutamate dehydrogenase (NAD) (GDH1), EC 1.4.1.3
   L-Glutamate + H2O + Nicotinamide adenine dinucleotide ⇌ 2-Oxoglutarate + 2 H+ + Nicotinamide adenine dinucleotide - reduced + Ammonia  (cytosol)

32. Nitrate reductase (NADH) (NITR), EC 1.7.1.2
   H+ + Nicotinamide adenine dinucleotide - reduced + Nitrate ⇌ H2O + Nicotinamide adenine dinucleotide + Nitrite  (cytosol)

33. Nitrate reductase (Cytochrome c) periplasmic (NO3R3pp)
   4 H+ [cytosol] + Nitrate [cytosol] + 2 Ferrocytochrome C [cytosol] ⇌ H2O [cytosol] + Nitrite [cytosol] + 2 H+ [periplasm] + 2 Ferricytochrome c [cytosol]

34. 2-nitropropane dioxygenase (NPPDO), EC 1.13.11.32
   O2 + 2 2-Nitropropane ⇌ 2 H+ + 2 Nitrite + 2 Acetone  (cytosol)

35. Nitrite Reductase (NADPH) (NTRIR2y), EC 1.7.1.4
   5 H+ + 3 Nicotinamide adenine dinucleotide phosphate - reduced + Nitrite ⇌ 2 H2O + 3 Nicotinamide adenine dinucleotide phosphate + Ammonium  (cytosol)

36. Nitrite reductase (NADH) (NTRIRx)
   4 H+ + 3 Nicotinamide adenine dinucleotide - reduced + Nitrite ⇌ H2O + 3 Nicotinamide adenine dinucleotide + Ammonium hydroxide  (cytosol)

37. Nitrite reductase (NADPH) (NTRIRy), EC 1.7.1.4
   4 H+ + 3 Nicotinamide adenine dinucleotide phosphate - reduced + Nitrite ⇌ H2O + 3 Nicotinamide adenine dinucleotide phosphate + Ammonium hydroxide  (cytosol)

38. Nitric oxide dioxygenase (NODOy), EC 1.14.12.17
   Nicotinamide adenine dinucleotide phosphate - reduced + 2 Nitric oxide + 2 O2 ⇌ H+ + Nicotinamide adenine dinucleotide phosphate + 2 Nitrate  (cytosol)

39. Nitrilase (NTRLASE), EC 3.5.5.1
   2 H2O + Indole 3 acetonitrile ⇌ Ammonium + Indole 3 acetate  (cytosol)

40. Phenethylamine oxidase (PEAMNOpp), EC 1.4.3.6
   H2O + O2 + Phenethylamine ⇌ Hydrogen peroxide + Ammonium + Phenylacetaldehyde  (periplasm)

41. Tyramine:oxygen oxidoreductase(deaminating)(flavin-containing) (periplasm) (TYROXDApp), EC 1.4.99.4
   H2O + O2 + Tyramine ⇌ 4-Hydroxyphenylacetaldehyde + Hydrogen peroxide + Ammonium  (periplasm)

42. Ureidoglycolate hydrolase (UGLYCH), EC 3.5.3.19
   2 H+ + H2O + (-)-Ureidoglycolate ⇌ CO2 + Glyoxylate + 2 Ammonium  (cytosol)

43. Urea carboxylase, mitochondria (URCBm), EC 6.3.4.6
   ATP + Bicarbonate + Urea ⇌ ADP + 2 H+ + Phosphate + Allophanate  (mitochondria)